KBase model GCF_000014225.1, a genome-scale metabolic model of Paraglaciecola sp. T6c: subsystems with one or two reactions
The model file names no subsystems; reactions are grouped by the subsystem or pathway that their identifiers have in BiGG, VMH, KEGG or MetaCyc, so a group may be only a fragment of its pathway.

Biosynthesis of siderophore group nonribosomal peptides
- H2O + Isochorismate -> Pyruvate + 2,3-Dihydroxy-2,3-dihydrobenzoate in the cytosol. Isochorismate pyruvate-hydrolase (EC 3.3.2.1), encoded by PATL_RS13975 and PATL_RS08995.

Benzoate degradation
- NADP + (S)-3-Hydroxybutyryl-CoA <-> NADPH + H+ + Acetoacetyl-CoA in the cytosol. (S)-3-Hydroxybutanoyl-CoA:NADP+ oxidoreductase (EC 1.1.1.157), encoded by PATL_RS11835.
- H2O + 3-oxoadipate-enol-lactone -> H+ + 3-Oxoadipate in the cytosol. 4-Carboxymethylbut-3-en-4-olide enol-lactonohydrolase (EC 3.1.1.24), encoded by PATL_RS00420.

Cysteine Metabolism
- H2O + ATP + GTP + Sulfate <-> Phosphate + PPi + GDP + H+ + APS in the cytosol. Sulfate adenyltransferase, encoded by PATL_RS08440 and PATL_RS08425.
- H2S2O3 + O-Acetyl-L-serine + trdrd -> Acetate + H+ + Sulfite + L-Cysteine + trdox in the cytosol. O3-acetyl-L-serine:thiosulfate 2-amino-2-carboxyethyltransferase (reducing, L-cysteine-forming) (EC 2.5.1.47, 2.5.1.49), encoded by PATL_RS12875 and PATL_RS09605.

glycerol-3-phosphate to cytochrome bo oxidase electron transfer
- Glycerol-3-phosphate + Ubiquinone-8 -> Glycerone-phosphate + Ubiquinol-8 in the cytosol. sn-glycerol 3-phosphate:ubiquinone-8 oxidoreductase (EC 1.1.5.3, 1.1.99.5), encoded by PATL_RS18865.
- Glycerol-3-phosphate + 2-Demethylmenaquinone 8 -> Glycerone-phosphate + 2-Demethylmenaquinol 8 in the cytosol. anaerobic glycerol-3-phosphate dehydrogenase (EC 1.1.5.3, 1.1.99.5), encoded by PATL_RS18865.

superpathway of (Kdo)2-lipid A biosynthesis
- D-Arabinose5-phosphate <-> D-Ribulose5-phosphate in the cytosol. D-arabinose-5-phosphate aldose-ketose-isomerase (EC 5.3.1.13), encoded by PATL_RS02895.

(aminomethyl)phosphonate degradation
- H2O + PPi -> 2 Phosphate + H+ in the cytosol. diphosphate phosphohydrolase (EC 3.6.1.1), encoded by PATL_RS00735.

Ascorbate and aldarate metabolism
- H2O + L-Arabinono-1,4-lactone -> H+ + L-Arabinonate in the cytosol. L-Arabinono-1,4-lactone lactonohydrolase (EC 3.1.1.15), encoded by PATL_RS18100.

Taurine and hypotaurine metabolism
- ATP + Acetate <-> ADP + Acetylphosphate in the cytosol. ATP:acetate phosphotransferase (EC 2.7.2.1, 2.7.2.15), encoded by PATL_RS13265.
- Phosphate + Acetyl-CoA <-> CoA + Acetylphosphate in the cytosol. acetyl-CoA:phosphate acetyltransferase (EC 2.3.1.8), encoded by PATL_RS13270.

Polycyclic aromatic hydrocarbon degradation
- NADH + O2 + 2 H+ + 1-Hydroxy-2-naphthoate -> H2O + NAD + CO2 + 1,2-Naphthalenediol in the cytosol. 1-hydroxy-2-naphthoate,NADH:oxygen oxidoreductase (2-hydroxylating, decarboxylating) (EC 1.14.13.1, 1.14.13.135), encoded by PATL_RS18765.

Transport, Vacuolar
- H2O [cytosol] -> H2O [extracellular space]. H2Ot5, no gene assigned.
- L-Lysine [cytosol] + H+ [extracellular space] <-> L-Lysine [extracellular space] + H+ [cytosol]. L-lysine transport out via proton antiport reversible, encoded by PATL_RS02580.

Inositol phosphate metabolism
- H2O + Inositol 1-phosphate -> Phosphate + L-Inositol in the cytosol. 1D-myo-Inositol 1-phosphate phosphohydrolase (EC 3.1.3.25), encoded by PATL_RS06275.
- H2O + Inositol 4-phosphate -> Phosphate + L-Inositol in the cytosol. 1D-myo-Inositol 4-phosphate phosphohydrolase (EC 3.1.3.25), encoded by PATL_RS06275.

Purine and Pyrimidine Biosynthesis
- S-Dihydroorotate + Menaquinone 8 -> Orotate + Menaquinol 8 in the cytosol. dihydroorotic acid (menaquinone-8) (EC 1.3.3.1), encoded by PATL_RS10220.

poly(ribitol phosphate) wall teichoic acid biosynthesis I (B. subtilis)
- UDP-N-acetyl-D-mannosamine + Undecaprenyl diphospho N-acetyl-glucosamine <-> UDP + N-Acetyl-beta-D-mannosaminyl-1,4-N-acetyl-D- glucosaminyldiphosphoundecaprenol in the cytosol. UDP-N-acetyl-D-mannosamine:N-acetyl-beta-D-glucosaminyldiphosphoundecaprenol beta-1,4-N-acetylmannosaminyltransferase (EC 2.4.1.187), encoded by PATL_RS05555.

Cyanoamino acid metabolism
- L-Glutamate + L-3-Cyanoalanine <-> H2O + gamma-Glutamyl-beta-cyanoalanine in the cytosol. (5-Glutamyl)-peptide:amino-acid 5-glutamyltransferase (EC 2.3.2.2), encoded by PATL_RS10485 and PATL_RS17725 and PATL_RS09620.

Transport, Outer Membrane Porin
- Nicotinamide ribonucleotide [extracellular space] <-> Nicotinamide ribonucleotide [cytosol]. NMN permease, encoded by PATL_RS03840.
- K+ [extracellular space] <-> K+ [cytosol]. Potassium uptake (EC 1.A.1.-.-), encoded by PATL_RS14525 and PATL_RS20970 and PATL_RS03870 and PATL_RS21240 and PATL_RS18810 and PATL_RS11520.

catechol degradation to beta-ketoadipate
- Muconolactone <-> H+ + cis,cis-Muconate in the cytosol. 2,5-Dihydro-5-oxofuran-2-acetate lyase (decyclizing) (EC 5.5.1.1), encoded by PATL_RS14270.

Teichoic acid biosynthesis
- Isopentenyldiphosphate + all-trans-Hexaprenyl diphosphate -> PPi + H+ + all-trans-Heptaprenyl diphosphate in the cytosol. trans-hexaprenyltranstransferase (EC 2.5.1.-, 2.5.1.30), encoded by PATL_RS19150.

superpathway of phospholipid biosynthesis I (bacteria)
- Glycerol-3-phosphate + strcoa -> CoA + 1-octadecanoyl-sn-glycerol 3-phosphate in the cytosol. acyl-CoA:sn-glycerol-3-phosphate 1-O-acyltransferase (EC 2.3.1.15), encoded by PATL_RS21790 or (PATL_RS05330 and PATL_RS10850).

Carbon fixation in photosynthetic organisms
- Sedoheptulose 1,7-bisphosphate <-> Glycerone-phosphate + D-Erythrose4-phosphate in the cytosol. Sedoheptulose 1,7-bisphosphate D-glyceraldehyde-3-phosphate-lyase (EC 4.1.2.-, 4.1.2.13), encoded by PATL_RS17055.
- D-fructose-6-phosphate + Glyceraldehyde3-phosphate <-> D-Xylulose5-phosphate + D-Erythrose4-phosphate in the cytosol. D-Fructose 6-phosphate:D-glyceraldehyde-3-phosphate glycolaldehyde transferase (EC 2.2.1.1), encoded by PATL_RS17070.

Peptidoglycan Metabolism
- ATP + NH3 + Undecaprenyl-diphospho-N-acetylmuramoyl-(N-acetylglucosamine)-L-alanyl-D-glutamyl-L-lysyl-D-alanyl-D-alanine -> ADP + Phosphate + H+ + Undecaprenyl-diphospho-N-acetylmuramoyl-(N-acetylglucosamine)-L-alanyl-D-glutaminyl-L-lysyl-D-alanyl-D-alanine in the cytosol. Undecaprenyl-diphospho-N-acetylmuramoyl-(N-acetylglucosamine)- (EC 6.3.1.2), encoded by PATL_RS05240.

Aminobenzoate degradation
- H2O + Benzamide -> NH3 + Benzoate in the cytosol. Acylamide aminohydrolase (EC 3.5.1.4), encoded by PATL_RS20280.
- H2O + 4-Nitrophenyl phosphate -> Phosphate + PNP in the cytosol. 4-Nitrophenyl phosphate phosphohydrolase (EC 3.1.3.1, 3.1.3.2, 3.1.3.41), encoded by PATL_RS07550 and PATL_RS07060 and PATL_RS05280 and PATL_RS06195.

superoxide radicals degradation
- 2 H+ + 2 O2- -> O2 + H2O2 in the cytosol. Superoxide:superoxide oxidoreductase (EC 1.15.1.1), encoded by PATL_RS07155 or PATL_RS11715.

superpathway of chorismate metabolism
- H2O + GTP -> Formate + H+ + 7,8-Dihydroneopterin 3'-triphosphate in the cytosol. GTP 7,8-8,9-dihydrolase (EC 3.5.4.16), encoded by PATL_RS02820 or PATL_RS01535.
- 1-4-Dihydroxy-2-naphthoate + Farnesylfarnesylgeraniol -> CO2 + PPi + 2-Demethylmenaquinol 8 in the cytosol. 1,4-dihydroxy-2-naphthoate octaprenyltransferase (EC 2.5.1.74), no gene assigned.

choline-O-sulfate degradation
- H2O + Choline sulfate -> Sulfate + H+ + Choline in the cytosol. Choline sulfate sulfohydrolase (EC 3.1.6.6), encoded by PATL_RS13800 and PATL_RS09395 and PATL_RS04545.

Citric Acid Cycle
- Fumarate + Menaquinol 8 <-> Succinate + Menaquinone 8 in the cytosol. fumarate reductase (EC 1.3.99.1), encoded by (PATL_RS01930 and PATL_RS09165) or (PATL_RS09160 and PATL_RS09155) or (PATL_RS01930 and PATL_RS09165 and PATL_RS09170).
- Fumarate + 2-Demethylmenaquinol 8 <-> Succinate + 2-Demethylmenaquinone 8 in the cytosol. fumarate reductase (EC 1.3.99.1), encoded by (PATL_RS01930 and PATL_RS09165) or (PATL_RS09160 and PATL_RS09155) or (PATL_RS01930 and PATL_RS09165 and PATL_RS09170).

Dioxin degradation
- NADH + O2 + 2 H+ + SALC -> H2O + NAD + CO2 + Catechol in the cytosol. salicylate,NADH:oxygen oxidoreductase (1-hydroxylating, decarboxylating) (EC 1.14.13.1), encoded by PATL_RS18765.

rubber biosynthesis
- Isopentenyldiphosphate + Farnesyldiphosphate -> PPi + H+ + trans,trans,cis-Geranylgeranyl diphosphate in the cytosol. Farnesyl diphosphate:Isopentenyl diphosphate farnesyl cistransferase (EC 2.5.1.-), encoded by PATL_RS06380.

Butanoate metabolism
- NAD + ACTN <-> NADH + H+ + DTYL in the cytosol. Acetoin:NAD+ oxidoreductase (EC 1.1.1.-, 1.1.1.304, 1.1.1.5), encoded by PATL_RS18760 and PATL_RS18660.
- ATP + CoA + Acetoacetate -> PPi + AMP + H+ + Acetoacetyl-CoA in the cytosol. Acetoacetate:CoA ligase (AMP-forming) (EC 6.2.1.16), encoded by PATL_RS15750 and PATL_RS05085 and PATL_RS01640 and PATL_RS20750 and PATL_RS07005 and PATL_RS00800 and PATL_RS19510 and PATL_RS14340.

Lipids
- NADH + H+ + (2E)-Hexadecenoyl-CoA -> NAD + Palmitoyl-CoA in the cytosol. acyl-CoA dehydrogenase (hexadecanoyl-CoA), encoded by PATL_RS19370 and PATL_RS12745 and PATL_RS08625.

D-Glutamine and D-glutamate metabolism
- ATP + L-Alanine + UDP-MurNAc -> ADP + Phosphate + H+ + UDP-N-acetylmuramoyl-L-alanine in the cytosol. UDP-N-acetylmuramate:L-alanine ligase (ADP-forming) (EC 6.3.2.8), encoded by PATL_RS18035.
- ATP + D-Glutamate + UDP-N-acetylmuramoyl-L-alanine -> ADP + Phosphate + H+ + UDP-N-acetylmuramoyl-L-alanyl-D-glutamate in the cytosol. UDP-N-acetylmuramoyl-L-alanine:D-glutamate ligase(ADP-forming) (EC 6.3.2.9), encoded by PATL_RS18050.

heterolactic fermentation
- NAD + 6-Phospho-D-gluconate <-> NADH + CO2 + D-Ribulose5-phosphate in the cytosol. rxn11040 (EC 1.1.1.343, 1.1.1.44), encoded by PATL_RS10775.

ATP biosynthesis
- ADP [cytosol] + Phosphate [cytosol] + 4 H+ [extracellular space] <-> H2O [cytosol] + ATP [cytosol] + 3 H+ [cytosol]. F(1)-ATPase (EC 3.6.3.14, 7.1.2.2), encoded by PATL_RS22045 and PATL_RS22035 and PATL_RS22040 and PATL_RS22030 and PATL_RS22025 and PATL_RS22065.

adenosylcobalamin biosynthesis II (aerobic)
- S-Adenosyl-L-methionine + UroporphyrinogenIII <-> S-Adenosyl-homocysteine + H+ + Precorrin 1 in the cytosol. S-adenosyl-L-methionine:uroporphyrinogen-III C-methyltransferase (EC 2.1.1.107), encoded by PATL_RS12945 and PATL_RS02155.
- S-Adenosyl-L-methionine + Precorrin 1 <-> S-Adenosyl-homocysteine + Precorrin 2 in the cytosol. S-adenosyl-L-methionine:precorrin-1 C-methyltransferase (EC 2.1.1.107), encoded by PATL_RS12945 and PATL_RS02155.

superpathway of methylglyoxal degradation
- D-Lactate + Ubiquinone-8 -> Pyruvate + Ubiquinol-8 in the cytosol. D-lactate dehydrogenase (EC 1.1.-.-, 1.1.2.4, 1.1.5.-), encoded by PATL_RS10660.

aerobic respiration I (cytochrome c)
- NADH + H+ + Ubiquinone-8 -> NAD + Ubiquinol-8 in the cytosol. dihydronicotinamide adenine dinucleotide-coenzyme Q reductase (EC 1.6.5.2, 1.6.5.3, 1.6.5.9), encoded by PATL_RS21880.
- Succinate + Ubiquinone-8 <-> Fumarate + Ubiquinol-8 in the cytosol. fumarate reductase complex (i.e. FRD, involved in anaerobic respiration, repressed in aerobic respiration) (EC 1.3.5.1, 1.3.99.1), encoded by (PATL_RS01930 and PATL_RS09165) or (PATL_RS09160 and PATL_RS09155) or (PATL_RS01930 and PATL_RS09165 and PATL_RS09170).

ophiobolin F biosynthesis
- Isopentenyldiphosphate + Geranylgeranyl diphosphate -> PPi + H+ + pendp in the cytosol. geranylgeranyl-diphosphate:isopentenyl-diphosphate transtransferase (EC 2.5.1.81), encoded by PATL_RS19150.

enterobacterial common antigen biosynthesis
- UDP-N-acetylglucosamine + Undecaprenylphosphate <-> UMP + Undecaprenyl diphospho N-acetyl-glucosamine in the cytosol. UDP-N-acetyl-D-glucosamine:undecaprenyl-phosphate N-acetyl-D-glucosamine phosphotransferase (EC 2.7.8.33), encoded by PATL_RS16635.

Quinone Biosynthesis
- Isopentenyldiphosphate + pendp -> PPi + H+ + all-trans-Hexaprenyl diphosphate in the cytosol. PPTT (EC 2.5.1.-, 2.5.1.33), encoded by PATL_RS19150.

L-methionine salvage from L-homocysteine
- Homocysteine + S-Methyl-L-methionine <-> 2 L-Methionine + H+ in the cytosol. S-methylmethionine homocysteine transmethylase (EC 2.1.1.10), encoded by PATL_RS14390 and PATL_RS01500.

pyruvate fermentation to hexanol (engineered)
- NADH + H+ + (2E)-Hexenoyl-CoA -> NAD + Hexanoyl-CoA in the cytosol. trans-2-hexenoyl-CoA  reductase (NAD+) (EC 1.3.1.44), encoded by PATL_RS12745 and PATL_RS19370 and PATL_RS08625.

long-chain fatty acid activation
- ATP + CoA + ocdca -> PPi + AMP + H+ + strcoa in the cytosol. acyl-coenzyme A ligase (EC 6.2.1.3), encoded by PATL_RS15750 and PATL_RS05085 and PATL_RS01640 and PATL_RS20750 and PATL_RS07005 and PATL_RS00800 and PATL_RS19510 and PATL_RS14340.
- ATP + CoA + Myristic acid -> PPi + AMP + H+ + Myristoyl-CoA in the cytosol. acyl-coenzyme A ligase (EC 6.2.1.3), encoded by PATL_RS05085 and PATL_RS15750 and PATL_RS01640 and PATL_RS20750 and PATL_RS00800 and PATL_RS19510 and PATL_RS07005 and PATL_RS14340.

L-valine degradation I
- FADH2 + Methacrylyl-CoA -> FAD + H+ + Isobutyryl-CoA in the cytosol. isobutyryl-CoA dehydrogenase (EC 1.3.8.-), encoded by PATL_RS04840.

Valine, leucine, and isoleucine metabolism
- NAD + 3-Hydroxyisobutyrate <-> NADH + H+ + 3-Oxo-2-methylpropanoate in the cytosol. 3-Hydroxy-2-methylpropanoate:NAD+ oxidoreductase (EC 1.1.1.31), encoded by PATL_RS04850 or (PATL_RS08505 and PATL_RS01035 and PATL_RS09770).

Carbon fixation pathways in prokaryotes
- Fumarate + FADH2 -> FAD + Succinate + H+ in the cytosol. Succinate:(acceptor) oxidoreductase (EC 1.3.99.1), encoded by PATL_RS09155 or PATL_RS09160 or (PATL_RS01930 and PATL_RS09165 and PATL_RS09170).

superpathway of cytosolic glycolysis (plants), pyruvate dehydrogenase and TCA cycle
- NAD + CoA + 2-Oxoglutarate <-> NADH + CO2 + Succinyl-CoA in the cytosol. 2-Oxoglutarate dehydrogenase complex (EC 1.2.1.M9, 1.2.4.2, 1.8.1.4), encoded by PATL_RS09175 or PATL_RS09180.

Channel-type facilitator
- H+ [extracellular space] + K+ [cytosol] <-> H+ [cytosol] + K+ [extracellular space]. potassium transport out via proton antiport (EC 2.A.37.-.-), encoded by PATL_RS00085 or PATL_RS00105.

Styrene degradation
- H2O + Acrylamide -> NH3 + Acrylate in the cytosol. AMID5 (EC 3.5.1.4), encoded by PATL_RS20280.

Nucleotide Metabolism
- AMP + Triphosphate <-> ADP + PPi in the cytosol. adenylate kinase (Inorganic triphosphate), encoded by PATL_RS14775.

superpathway of histidine, purine, and pyrimidine biosynthesis
- S-Dihydroorotate + Ubiquinone-8 -> Orotate + Ubiquinol-8 in the cytosol. (S)-dihydroorotate:quinone oxidoreductase (EC 1.3.3.1, 1.3.5.2), encoded by PATL_RS10220.

Respiration
- NADP + H+ + Reducedferredoxin <-> NADPH + Oxidizedferredoxin in the cytosol. Ferredoxin:NADP+ oxidoreductase (EC 1.18.1.2), encoded by PATL_RS02145 and PATL_RS11665.

sedoheptulose bisphosphate bypass
- ATP + Sedoheptulose7-phosphate <-> ADP + H+ + Sedoheptulose 1,7-bisphosphate in the cytosol. ATP:Sedoheptulose 7-phosphate 1-phosphotransferase (EC 2.7.1.11), encoded by PATL_RS13275 and PATL_RS10655.

pentose phosphate pathway (oxidative branch) I
- NADP + D-glucose-6-phosphate <-> NADPH + H+ + 6-phospho-D-glucono-1-5-lactone in the cytosol. D-glucose-6-phosphate:NADP+ 1-oxidoreductase (EC 1.1.1.363, 1.1.1.49), encoded by PATL_RS04945.

Fatty acid activation
- ATP + CoA + octadecenoate -> PPi + AMP + Octadecenoyl-CoA in the cytosol. fatty-acid--CoA ligase (octadecenoate), encoded by PATL_RS15750 and PATL_RS05085 and PATL_RS01640 and PATL_RS20750 and PATL_RS07005 and PATL_RS19510 and PATL_RS00800 and PATL_RS14340.

Lipid A-core biosynthesis (E. coli K-12)
- 3 H+ + kdo2-lipid a + ADP-L-glycero-D-manno-heptose -> ADP + heptosyl-kdo2-lipidA in the cytosol. heptosyltransferase I (LPS core synthesis) (EC 2.4.-.-), no gene assigned.
- ADP-L-glycero-D-manno-heptose + heptosyl-kdo2-lipidA -> ADP + heptosyl-heptosyl-kdo2-lipidA in the cytosol. heptosyltransferase II (LPS core synthesis) (EC 2.-.-.-), no gene assigned.

Fatty acid synthesis
- 15 NADPH + Acetyl-CoA + 22 H+ + 8 Malonyl-CoA -> 7 H2O + 15 NADP + 9 CoA + 8 CO2 + octadecenoate in the cytosol. b-ketoacyl synthetase (n-C18:1), no gene assigned.

L-lysine biosynthesis I
- Pyruvate + L-Aspartate4-semialdehyde -> 2 H2O + H+ + Dihydrodipicolinate in the cytosol. L-Aspartate-4-semialdehyde hydro-lyase (adding pyruvate and cyclizing) (EC 4.2.1.52), no gene assigned.